One subsystem of Path2Models BMID000000141598, a genome-scale metabolic model of Borrelia burgdorferi (strain ZS7): 8 reactions and 7 genes.
The model assigns no subsystems; reactions are grouped by the KEGG pathway of their KEGG reaction, so a group may be only a fragment of its pathway. Arrows are two-way because the pipeline did not curate directions.

- H(+) + a 1,2-diacyl-sn-glycero-3-phosphocholine + CMP ⇌ a CDP-diacylglycerol + choline in the intracellular. CDP-diacylglycerol:choline O-phosphatidyltransferase (EC 2.7.8.24), encoded by BbuZS7_0254.
- H(+) + diphosphate(3-) + a CDP-diacylglycerol ⇌ H(+) + a 1,2-diacylglycerol-3-phosphate + CTP(3-) in the intracellular. CTP:phosphatidate cytidyltransferase (EC 2.7.7.41), encoded by BbuZS7_0119.
- a 1,2-diacylglycerol-3-phosphate + CoA ⇌ 1-acyl-sn-glycerol 3-phosphate + acyl-CoA in the intracellular. acyl-CoA:1-acyl-sn-glycerol-3-phosphate 2-O-acyltransferase (EC 2.3.1.51), encoded by BbuZS7_0037.
- CoA + 1-acyl-sn-glycerol 3-phosphate ⇌ acyl-CoA + sn-glycerol 3-phosphate(2-) in the intracellular. acyl-CoA:sn-glycerol-3-phosphate 1-O-acyltransferase (EC 2.3.1.15), encoded by BbuZS7_0331.
- H(+) + NADH(2-) + glycerone phosphate ⇌ sn-glycerol 3-phosphate(2-) + NAD(+) in the intracellular. sn-Glycerol-3-phosphate:NAD+ 2-oxidoreductase (EC 1.1.1.261, 1.1.1.8, 1.1.1.94), encoded by BbuZS7_0370.
- H(+) + NADPH + glycerone phosphate ⇌ NADP(+) + sn-glycerol 3-phosphate(2-) in the intracellular. sn-Glycerol-3-phosphate:NADP+ 2-oxidoreductase (EC 1.1.1.261, 1.1.1.94), encoded by BbuZS7_0370.
- H(+) + sn-glycerol 3-phosphate(2-) + FAD ⇌ H(+) + FADH2 + glycerone phosphate in the intracellular. sn-Glycerol-3-phosphate:(acceptor) 2-oxidoreductase (EC 1.1.5.3, 1.1.99.5), encoded by BbuZS7_0248.
- H(+) + CMP + 3-(3-sn-phosphatidyl)-sn-glycerol 1-phosphate ⇌ a CDP-diacylglycerol + sn-glycerol 3-phosphate(2-) in the intracellular. CDP-diacylglycerol:sn-glycerol-3-phosphate 3-phosphatidyltransferase (EC 2.7.8.5), encoded by BbuZS7_0745.

Subsystem: Glycerophospholipid metabolism